Arginine biosynthesis - Lysobacter antibioticus 76
KEGG pathway lab00220
Organism: Lysobacter antibioticus 76 (Prokaryotes > Bacteria > other Gammaproteobacteria > Lysobacter)
Derived from the reference map by orthology, which does not show that the pathway is active here.
Class: Metabolism > Amino acid metabolism

Arginine biosynthesis, glutamate => acetylcitrulline => arginine (module M00845, complete in this genome):
1. L-Glutamate => N-Acetyl-L-glutamate. Acetyl-CoA + L-Glutamate <=> CoA + N-Acetyl-L-glutamate (R00259, EC 2.3.1.1). Catalysed by bifunctional N-acetylglutamate synthase/kinase: argB (LA76x_3273).
2. N-Acetyl-L-glutamate => N-Acetyl-L-glutamate 5-phosphate. ATP + N-Acetyl-L-glutamate <=> ADP + N-Acetyl-L-glutamate 5-phosphate (R02649, EC 2.7.2.8). Catalysed by bifunctional N-acetylglutamate synthase/kinase: argB.
3. N-Acetyl-L-glutamate 5-phosphate => N-Acetyl-L-glutamate 5-semialdehyde. N-Acetyl-L-glutamate 5-semialdehyde + Orthophosphate + NADP+ <=> N-Acetyl-L-glutamate 5-phosphate + NADPH + H+ (R03443, EC 1.2.1.38). Catalysed by N-acetyl-gamma-glutamyl-phosphate reductase: argC (LA76x_3271).
4. N-Acetyl-L-glutamate 5-semialdehyde => N-Acetylornithine. N-Acetylornithine + 2-Oxoglutarate <=> N-Acetyl-L-glutamate 5-semialdehyde + L-Glutamate (R02283, EC 2.6.1.11). Catalysed by acetylornithine/N-succinyldiaminopimelate aminotransferase: LA76x_4212.
5. N-Acetylornithine + Carbamoyl phosphate => N-Acetyl-L-citrulline. Carbamoyl phosphate + N-Acetylornithine <=> Orthophosphate + N-Acetyl-L-citrulline (R07245, EC 2.1.3.9). Catalysed by N-acetylornithine carbamoyltransferase: argF (LA76x_3276).
6. N-Acetyl-L-citrulline => L-Citrulline. N-Acetyl-L-citrulline + H2O <=> Acetate + L-Citrulline (R09107, EC 3.5.1.16). Catalysed by acetylornithine deacetylase: argE (LA76x_3274).
7. L-Citrulline + L-Aspartate => N-(L-Arginino)succinate. ATP + L-Citrulline + L-Aspartate <=> AMP + Diphosphate + N-(L-Arginino)succinate (R01954, EC 6.3.4.5). Catalysed by argininosuccinate synthase: LA76x_3275.
8. N-(L-Arginino)succinate => L-Arginine + Fumarate. N-(L-Arginino)succinate <=> Fumarate + L-Arginine (R01086, EC 4.3.2.1). Catalysed by argininosuccinate lyase: argH (LA76x_3269).

Ornithine-ammonia cycle (module M00978, partly present):
1. Ammonia => L-Glutamine. ATP + L-Glutamate + Ammonia <=> ADP + Orthophosphate + L-Glutamine (R00253, EC 6.3.1.2). Catalysed by glutamine synthetase: glnA (LA76x_4829).
2. L-Glutamine => Carbamoyl phosphate. 2 ATP + L-Glutamine + HCO3- + H2O <=> 2 ADP + Orthophosphate + L-Glutamate + Carbamoyl phosphate (R00575, EC 6.3.5.5). Catalysed by carbamoyl-phosphate synthase large subunit: carB (LA76x_2856); carbamoyl-phosphate synthase small subunit: carA (LA76x_2858).
3. Carbamoyl phosphate => L-Citrulline. Reaction R01398. No gene is listed for this step.
4. L-Citrulline => N-(L-Arginino)succinate. Reaction R01954 (LA76x_3275), as in step 7 of module M00845.
5. N-(L-Arginino)succinate => L-Arginine. Reaction R01086 (argH), as in step 8 of module M00845.
6. L-Arginine => CO2 + Ammonia. Reaction R13308. No gene is listed for this step.

Further reactions:
N-Acetylornithine => L-Ornithine. N-Acetylornithine + H2O <=> Acetate + L-Ornithine (R00669, EC 3.5.1.16). Catalysed by acetylornithine deacetylase: argE.
L-Arginine => L-Ornithine + Urea. L-Arginine + H2O <=> L-Ornithine + Urea (R00551, EC 3.5.3.1). Catalysed by arginase: LA76x_0730, rocF (LA76x_0997).
L-Glutamate <=> Ammonia. L-Glutamate + NAD+ + H2O <=> 2-Oxoglutarate + Ammonia + NADH + H+ (R00243, EC 1.4.1.2). Catalysed by glutamate dehydrogenase: gdhB (LA76x_2527).
L-Glutamine => Ammonia. L-Glutamine + H2O <=> L-Glutamate + Ammonia (R00256, EC 3.5.1.2, 6.3.5.5). Catalysed by glutaminase: glsA (LA76x_0882); carbamoyl-phosphate synthase large subunit: carB; carbamoyl-phosphate synthase small subunit: carA.
2-Oxoglutarate => L-Glutamate. L-Alanine + 2-Oxoglutarate <=> Pyruvate + L-Glutamate (R00258, EC 2.6.1.2). Catalysed by alanine-synthesizing transaminase: LA76x_4519.
2-Oxoglutarate => L-Glutamate. L-Aspartate + 2-Oxoglutarate <=> Oxaloacetate + L-Glutamate (R00355, EC 2.6.1.1). Catalysed by aspartate aminotransferase: LA76x_3890.

Modules complete in this genome:
Ornithine biosynthesis, glutamate => ornithine (M00028)
Arginine biosynthesis, glutamate => acetylcitrulline => arginine (M00845)
